AGORA2 Stenotrophomonas maltophilia D457, a genome-scale metabolic model of Stenotrophomonas maltophilia D457: subsystems with one or two reactions

Aminobenzoate degradation
- 4-hydroxybenzoate + H+ <-> CO2 + Phenol in the cytosol. 4 hydroxybenzoate carboxy lyase phenol forming, encoded by g.25005.CDS.3924.
- 4-nitrophenyl phosphate(2-) + H2O -> H+ + phosphate + 4-Hydroxynitrobenzene, p-Nitrophenol in the cytosol. 4-Nitrophenyl phosphate phosphohydrolase (EC 3.1.3.1, 3.1.3.2, 3.1.3.41), encoded by g.25005.CDS.3410.

Benzoate degradation
- cis-1,2-dihydroxycyclohexa-3,5-diene-1-carboxylate + NAD+ -> Catechol + CO2 + H+ + NADH in the cytosol. 1,2-dihydrodihydroxybenzoate dehydrogenase (EC 1.3.1.25), encoded by g.25005.CDS.2631.
- 5-Oxo-4,5-dihydrofuran-2-acetate + H2O -> 3-Oxoadipate + H+ in the cytosol. 3-oxoadipate enol-lactone hydrolase (EC 3.1.1.24), encoded by g.25005.CDS.4280.

Nucleotide sugar metabolism
- dTTP + D-Glucose 1-phosphate + H+ -> dTDP-glucose(2-) + Diphosphate in the cytosol. Glucose-1-Phosphate Thymidylyltransferase (EC 2.7.7.24), encoded by g.25005.CDS.361 or g.25005.CDS.855 or g.25005.CDS.1853.
- dTDP-glucose(2-) -> dTDP-4-dehydro-6-deoxy-alpha-D-glucose(2-) + H2O in the cytosol. DTDPglucose 4, 6-Dehydratase (EC 4.2.1.46), encoded by g.25005.CDS.4269 or g.25005.CDS.516.

Ascorbate and aldarate metabolism
- D-Galactarate -> 5-Dehydro-4-deoxy-D-glucarate + H2O in the cytosol. galactarate dehydratase (EC 4.2.1.42), encoded by g.25005.CDS.4269 or g.25005.CDS.516.

tRNA Charging
- L-Glutamyl-tRNA(Glu) + H+ + NADPH -> L-Glutamate 1-semialdehyde + NADP+ + tRNA (Glu) in the cytosol. glutamyl-tRNA reductase (EC 1.2.1.70), encoded by g.25005.CDS.73.
- ATP + L-glutamate + tRNA (Glu) -> AMP + L-Glutamyl-tRNA(Glu) + Diphosphate in the cytosol. Glutamyl-tRNA synthetase (EC 6.1.1.17), encoded by g.25005.CDS.1910.

Tetrahydrobiopterin metabolism
- GTP + H2O -> 7,8-dihydroneopterin 3-triphosphate(4-) + Formate + H+ in the cytosol. GTP Cyclohydrolase I (EC 3.5.4.16), encoded by 1163399.5.4303_1.peg.
- 4a-hydroxytetrahydrobiopterin -> 6,7-dihydrobiopterin + H2O in the cytosol. Tetrahydrobiopterin-4A-Carbinolamine Dehydratase, encoded by g.25005.CDS.2214.

Miscellaneous
- CO2 + H2O <-> H+ + Bicarbonate in the cytosol. Carboxylic Acid Dissociation (EC 4.2.1.1), encoded by g.25005.CDS.2259.
- Hydrogen peroxide + methanol -> formaldehyde + 2 H2O in the cytosol. Peroxidase (Multiple Substrates) (EC 1.11.1.21, 1.11.1.6, 1.11.1.7), encoded by g.25005.CDS.3340 or g.25005.CDS.537 or g.25005.CDS.1526.

Biosynthesis of siderophore group nonribosomal peptides
- H2O + Isochorismate -> 2,3-Dihydro-2,3-dihydroxybenzoate + Pyruvate in the cytosol. isochorismatase (EC 3.3.2.1), encoded by g.25005.CDS.2843 or g.25005.CDS.878.

Squalene and cholesterol synthesis
- ATP + (R)-mevalonate -> (R)-5-phosphonatomevalonate(3-) + ADP + H+ in the cytosol. Mevalonate Kinase (ATP) Cytosol, encoded by g.25005.CDS.1578.

O-glycan degradation
- GT1b + H2O -> N-acetylneuraminate + GD1b in the cytosol. Sialidase, Cytosol (Neu2), encoded by g.25005.CDS.2527 or g.25005.CDS.280.

Oxidative phosphorylation
- H2O + Diphosphate -> H+ + 2 phosphate in the cytosol. Inorganic Diphosphatase (EC 3.6.1.1), encoded by g.25005.CDS.1205 or g.25005.CDS.3668.

Vitamin A metabolism
- NAD+ + All-trans-Retinol <-> H+ + NADH + All-trans-Retinal in the cytosol. Retinol Dehydrogenase (All-Trans) (EC 1.1.1.1, 1.1.1.105), encoded by g.25005.CDS.3878 or g.25005.CDS.2088 or g.25005.CDS.3820 or g.25005.CDS.418.

Bile acid synthesis
- choloyl-CoA(4-) + H2O -> Cholate + CoA + H+ in the cytosol. Palmitoyl Coenzyme A Hydrolase, encoded by g.25005.CDS.585.
- NAD+ + 5beta-cholestane-3alpha,7alpha,26-triol <-> H+ + NADH + 3alpha,7alpha-dihydroxy-5beta-cholestan-26-al in the cytosol. Alcohol Dehydrogenase Bile Acid Biosynthesis, encoded by g.25005.CDS.418 or g.25005.CDS.2088 or g.25005.CDS.3820 or g.25005.CDS.3878.

Carbon fixation in photosynthetic organisms
- H2O + Sedoheptulose 1,7-bisphosphate -> phosphate + Sedoheptulose 7-phosphate in the cytosol. Sedoheptulose 1,7-bisphosphate 1-phosphohydrolase, encoded by g.25005.CDS.1996.

Steroid metabolism
- 3beta-hydroxyandrost-5-en-17-one 3-sulfate(1-) + H2O -> 3beta-hydroxyandrost-5-en-17-one + H+ + sulfate in the cytosol. Steryl-Sulfatase (EC 3.1.6.2), encoded by g.25005.CDS.3218.